De Novo Triacylglycerol Biosynthesis TG(20:3(5Z,8Z,11Z)/20:3(8Z,11Z,14Z)/20:5(5Z,8Z,11Z,14Z,17Z)) (SMP0034912, PW035814)

Organism: Homo sapiens
Category: Metabolite Pathway / Metabolic

Description:
A triglyceride (TG, triacylglycerol, TAG, or triacylglyceride) is an ester derived from glycerol and three fatty acids. Triglycerides are the main constituents of body fat in humans and other animals, as well as vegetable fat. They are also present in the blood to enable the bidirectional transference of adipose fat and blood glucose from the liver, and are a major component of human skin oils. (Wikipedia) De novo biosynthesis of triglycerides is also known as the phosphatidic acid pathway, and it is mainly associated with the liver and adipose tissue. All membrane-localized enzymes are coloured dark green in the image. First, dihydroxyacetone phosphate (or glycerone phosphate) from glycolysis is used by the cytosolic enzyme glycerol-3-phosphate dehydrogenase [NAD(+)] to synthesize sn-glycerol 3-phosphate. Second, the mitochondrial outer membrane enzyme glycerol-3-phosphate acyltransferase esterifies an acyl-group to the sn-1 position of sn-glycerol 3-phosphate to form 1-acyl-sn-glycerol 3-phosphate (lysophosphatidic acid or LPA). The next three steps are localized to the endoplasmic reticulum membrane. The enzyme 1-acyl-sn-glycerol-3-phosphate acyltransferase converts LPA into phosphatidic acid (1,2-diacyl-sn-glycerol 3-phosphate) by esterifying an acyl-group to the sn-2 position of the glycerol backbone. Next, magnesium-dependent phosphatidate phosphatase catalyzes the conversion of phosphatidic acid into diacylglycerol. Last, the enzyme diacylglycerol O-acyltransferase synthesizes triacylglycerol from diacylglycerol and a fatty acyl-CoA.

Reactions:
1. NADH + Dihydroxyacetone phosphate + Hydrogen Ion => NAD + Glycerol 3-phosphate; catalyst: Glycerol-3-phosphate dehydrogenase [NAD(+)], cytoplasmic (GPD1)
2. Meadoyl-CoA + Glycerol 3-phosphate => Coenzyme A + LPA(20:3(5Z,8Z,11Z)/0:0); catalyst: Glycerol-3-phosphate acyltransferase 1, mitochondrial (GPAM)
3. Dihomo-gamma-Linolenoyl-CoA + LPA(20:3(5Z,8Z,11Z)/0:0) => Coenzyme A + PA(20:3(5Z,8Z,11Z)/20:3(8Z,11Z,14Z)); catalyst: 1-acyl-sn-glycerol-3-phosphate acyltransferase alpha (AGPAT1)
4. Water + PA(20:3(5Z,8Z,11Z)/20:3(8Z,11Z,14Z)) => DG(20:3(5Z,8Z,11Z)/20:3(8Z,11Z,14Z)/0:0) + Phosphate; catalyst: Phosphatidate phosphatase LPIN1 (LPIN1)
5. DG(20:3(5Z,8Z,11Z)/20:3(8Z,11Z,14Z)/0:0) + Eicosapentaenoyl-CoA => Coenzyme A + TG(20:3(5Z,8Z,11Z)/20:3(8Z,11Z,14Z)/20:5(5Z,8Z,11Z,14Z,17Z)); catalyst: Diacylglycerol O-acyltransferase 1 (DGAT1)

Linked pathways:
Glycolysis via Dihydroxyacetone phosphate

Proteins:
Glycerol-3-phosphate acyltransferase 1, mitochondrial (GPAM, Q9HCL2); Glycerol-3-phosphate dehydrogenase [NAD(+)], cytoplasmic (GPD1, P21695); 1-acyl-sn-glycerol-3-phosphate acyltransferase alpha (AGPAT1, Q99943); Diacylglycerol O-acyltransferase 1 (DGAT1, O75907); Phosphatidate phosphatase LPIN1 (LPIN1, Q14693)

Metabolites:
Coenzyme A; DG(20:3(5Z,8Z,11Z)/20:3(8Z,11Z,14Z)/0:0); Dihomo-gamma-Linolenoyl-CoA; Dihydroxyacetone phosphate; Eicosapentaenoyl-CoA; Glycerol 3-phosphate; Hydrogen Ion; LPA(20:3(5Z,8Z,11Z)/0:0); Meadoyl-CoA; NAD; NADH; PA(20:3(5Z,8Z,11Z)/20:3(8Z,11Z,14Z)); Phosphate; TG(20:3(5Z,8Z,11Z)/20:3(8Z,11Z,14Z)/20:5(5Z,8Z,11Z,14Z,17Z)); Water

References:
PMID 18238778, PMID 21873652, PMID 16214399, PMID 8944226, PMID 24549054, PMID 7772607, PMID 14702039, PMID 17974005